# Cardiolipin Biosynthesis CL(a-13:0/i-21:0/i-19:0/a-13:0) (SMP0048388, PW049294)

Organism: Homo sapiens
Category: Disease

## Summary
Cardiolipin (CL) is an important component of the inner mitochondrial membrane where it constitutes about 20% of the total lipid composition. It is essential for the optimal function of numerous enzymes that are involved in mitochondrial energy metabolism. (Wikipedia) Cardiolipin biosynthesis occurs mainly in the mitochondria, but there also exists an alternative synthesis route for CDP-diacylglycerol that takes place in the endoplasmic reticulum. This second route may supplement this pathway. All membrane-localized enzymes are coloured dark green in the image. First, dihydroxyacetone phosphate (or glycerone phosphate) from glycolysis is used by the cytosolic enzyme glycerol-3-phosphate dehydrogenase [NAD(+)] to synthesize sn-glycerol 3-phosphate. Second, the mitochondrial outer membrane enzyme glycerol-3-phosphate acyltransferase esterifies an acyl-group to the sn-1 position of sn-glycerol 3-phosphate to form 1-acyl-sn-glycerol 3-phosphate (lysophosphatidic acid or LPA). Third, the enzyme 1-acyl-sn-glycerol-3-phosphate acyltransferase converts LPA into phosphatidic acid (PA or 1,2-diacyl-sn-glycerol 3-phosphate) by esterifying an acyl-group to the sn-2 position of the glycerol backbone. PA is then transferred to the inner mitochondrial membrane to continue cardiolipin synthesis. Fourth, magnesium-dependent phosphatidate cytidylyltransferase catalyzes the conversion of PA into CDP-diacylglycerol. Fifth, CDP-diacylglycerol--glycerol-3-phosphate 3-phosphatidyltransferase synthesizes phosphatidylglycerophosphate (PGP). Sixth, phosphatidylglycerophosphatase and protein-tyrosine phosphatase dephosphorylates PGP to form phosphatidylglycerol (PG). Last, cardiolipin synthase catalyzes the synthesis of cardiolipin by transferring a phosphatidyl group from a second CDP-diacylglycerol to PG. It requires a divalent metal cation cofactor. Newly synthesized cardiolipins undergo remodeling, a process carried out by the enzyme tafazzin. A mutated tafazzin gene disrupts this post-synthetic remodeling and causes Barth syndrome (BTHS), an X-linked human disease (PMID: 16973164). BTHS patients seem to lack acyl specificity and consequently, many potential cardiolipin species can exist (PMID: 16226238).

## Steps
1. NADH + Dihydroxyacetone phosphate + Hydrogen Ion => NAD + Glycerol 3-phosphate; catalyst: Glycerol-3-phosphate dehydrogenase [NAD(+)], cytoplasmic (GPD1)
2. Anteisotridecanoyl-CoA + Glycerol 3-phosphate => Coenzyme A + LPA(a-13:0/0:0); catalyst: Glycerol-3-phosphate acyltransferase 1, mitochondrial (GPAM)
3. Isoheneicosanoyl-CoA + LPA(a-13:0/0:0) => Coenzyme A + PA(a-13:0/i-21:0); catalyst: 1-acyl-sn-glycerol-3-phosphate acyltransferase epsilon (AGPAT5)
4. Cytidine triphosphate + PA(a-13:0/i-21:0) => CDP-DG(a-13:0/i-21:0) + Pyrophosphate; catalyst: Phosphatidate cytidylyltransferase 2 (CDS2); EC 2.7.7.41
5. CDP-DG(a-13:0/i-21:0) + Glycerol 3-phosphate => Cytidine monophosphate + PGP(a-13:0/i-21:0); catalyst: CDP-diacylglycerol--glycerol-3-phosphate 3-phosphatidyltransferase, mitochondrial (PGS1); EC 2.7.8.5
6. PGP(a-13:0/i-21:0) + Water => PG(a-13:0/i-21:0) + Phosphate; catalyst: Phosphatidylglycerophosphatase and protein-tyrosine phosphatase 1 (PTPMT1)
7. PG(a-13:0/i-21:0) + CDP-DG(i-19:0/a-13:0) => Cytidine monophosphate + CL(a-13:0/i-21:0/i-19:0/a-13:0); catalyst: Cardiolipin synthase (CRLS1)

## Linked pathways
Glycolysis via Dihydroxyacetone phosphate

## Proteins
Phosphatidate cytidylyltransferase 2 (CDS2, O95674); Cardiolipin synthase (CRLS1, Q9UJA2); CDP-diacylglycerol--glycerol-3-phosphate 3-phosphatidyltransferase, mitochondrial (PGS1, Q32NB8); Glycerol-3-phosphate acyltransferase 1, mitochondrial (GPAM, Q9HCL2); Glycerol-3-phosphate dehydrogenase [NAD(+)], cytoplasmic (GPD1, P21695); Phosphatidylglycerophosphatase and protein-tyrosine phosphatase 1 (PTPMT1, Q8WUK0); 1-acyl-sn-glycerol-3-phosphate acyltransferase epsilon (AGPAT5, Q9NUQ2)

## Metabolites
Anteisotridecanoyl-CoA; CDP-DG(a-13:0/i-21:0); CDP-DG(i-19:0/a-13:0); CL(a-13:0/i-21:0/i-19:0/a-13:0); Coenzyme A; Cytidine monophosphate; Cytidine triphosphate; Dihydroxyacetone phosphate; Glycerol 3-phosphate; Hydrogen Ion; Isoheneicosanoyl-CoA; LPA(a-13:0/0:0); NAD; NADH; PA(a-13:0/i-21:0); PG(a-13:0/i-21:0); PGP(a-13:0/i-21:0); Phosphate; Pyrophosphate; Water

## References
PMID 16678169, PMID 21173190, PMID 22409430, PMID 18238778, PMID 16460752, PMID 24549054, PMID 7772607, PMID 14702039, PMID 17974005